Transport, Inner Membrane in an organism or community that the file does not name (part 1 of 2)
Subsystem of 1208 (emmaatlls/git_repository_emma), a genome-scale metabolic model of an organism or community that the file does not name. It holds 228 reactions and 142 genes.
The model file names no subsystems; reactions are grouped by the subsystem or pathway that their identifiers have in BiGG, VMH, KEGG or MetaCyc, so a group may be only a fragment of its pathway.

1. 1,2 diacylglycerol transport via flipping (periplasm to cytoplasm, n-C12:0) (12DGR120tipp)
   1,2-Diacyl-sn-glycerol (didodecanoyl, n-C12:0) [periplasm] -> 1,2-Diacyl-sn-glycerol (didodecanoyl, n-C12:0) [cytosol]
   MetaNetX MNXR94675

2. 1,2 diacylglycerol transport via flipping (periplasm to cytoplasm, n-C14:0) (12DGR140tipp)
   1,2-Diacyl-sn-glycerol (ditetradecanoyl, n-C14:0) [periplasm] -> 1,2-Diacyl-sn-glycerol (ditetradecanoyl, n-C14:0) [cytosol]
   MetaNetX MNXR94676

3. 1,2 diacylglycerol transport via flipping (periplasm to cytoplasm, n-C14:1) (12DGR141tipp)
   1,2-Diacyl-sn-glycerol (ditetradec-7-enoyl, n-C14:1) [periplasm] -> 1,2-Diacyl-sn-glycerol (ditetradec-7-enoyl, n-C14:1) [cytosol]
   MetaNetX MNXR94677

4. 1,2 diacylglycerol transport via flipping (periplasm to cytoplasm, n-C16:0) (12DGR160tipp)
   1,2-Diacyl-sn-glycerol (dihexadecanoyl, n-C16:0) [periplasm] -> 1,2-Diacyl-sn-glycerol (dihexadecanoyl, n-C16:0) [cytosol]
   MetaNetX MNXR94678

5. 1,2 diacylglycerol transport via flipping (periplasm to cytoplasm, n-C16:1) (12DGR161tipp)
   1,2-Diacyl-sn-glycerol (dihexadec-9-enoyl, n-C16:1) [periplasm] -> 1,2-Diacyl-sn-glycerol (dihexadec-9-enoyl, n-C16:1) [cytosol]
   MetaNetX MNXR94679

6. 1,2 diacylglycerol transport via flipping (periplasm to cytoplasm, n-C18:0) (12DGR180tipp)
   1,2-Diacyl-sn-glycerol (dioctadecanoyl, n-C18:0) [periplasm] -> 1,2-Diacyl-sn-glycerol (dioctadecanoyl, n-C18:0) [cytosol]
   MetaNetX MNXR94680

7. 1,2 diacylglycerol transport via flipping (periplasm to cytoplasm, n-C18:1) (12DGR181tipp)
   1,2-Diacyl-sn-glycerol (dioctadec-11-enoyl, n-C18:1) [periplasm] -> 1,2-Diacyl-sn-glycerol (dioctadec-11-enoyl, n-C18:1) [cytosol]
   MetaNetX MNXR94681

8. 2 5 diketo D gluconate transport via proton symport  reversible  periplasm (25DKGLCNt2rpp)
   2,5-diketo-D-gluconate [periplasm] + H+ [periplasm] -> 2,5-diketo-D-gluconate [cytosol] + H+ [cytosol]

9. 2-Acyl-sn-glycero-3-phosphoethanolamine (n-C12:0) transporter via facilitated diffusion (periplasm) (2AGPE120tipp)
   2-Acyl-sn-glycero-3-phosphoethanolamine (n-C12:0) [periplasm] -> 2-Acyl-sn-glycero-3-phosphoethanolamine (n-C12:0) [cytosol]
   MetaNetX MNXR94750

10. 2-Acyl-sn-glycero-3-phosphoethanolamine (n-C14:1) transporter via facilitated diffusion (periplasm) (2AGPE141tipp)
   2-Acyl-sn-glycero-3-phosphoethanolamine (n-C14:1) [periplasm] -> 2-Acyl-sn-glycero-3-phosphoethanolamine (n-C14:1) [cytosol]
   MetaNetX MNXR94752

11. 2-Acyl-sn-glycero-3-phosphoethanolamine (n-C16:0) transporter via facilitated diffusion (periplasm) (2AGPE160tipp)
   2-Acyl-sn-glycero-3-phosphoethanolamine (n-C16:0) [periplasm] -> 2-Acyl-sn-glycero-3-phosphoethanolamine (n-C16:0) [cytosol]
   MetaNetX MNXR94753

12. 2-Acyl-sn-glycero-3-phosphoethanolamine (n-C16:1) transporter via facilitated diffusion (periplasm) (2AGPE161tipp)
   2-Acyl-sn-glycero-3-phosphoethanolamine (n-C16:1) [periplasm] -> 2-Acyl-sn-glycero-3-phosphoethanolamine (n-C16:1) [cytosol]
   MetaNetX MNXR94754

13. 2-Acyl-sn-glycero-3-phosphoethanolamine (n-C18:0) transporter via facilitated diffusion (periplasm) (2AGPE180tipp)
   2-Acyl-sn-glycero-3-phosphoethanolamine (n-C18:0) [periplasm] -> 2-Acyl-sn-glycero-3-phosphoethanolamine (n-C18:0) [cytosol]
   MetaNetX MNXR94755

14. 2-Acyl-sn-glycero-3-phosphoethanolamine (n-C18:1) transporter via facilitated diffusion (periplasm) (2AGPE181tipp)
   2-Acyl-sn-glycero-3-phosphoethanolamine (n-C18:1) [periplasm] -> 2-Acyl-sn-glycero-3-phosphoethanolamine (n-C18:1) [cytosol]
   MetaNetX MNXR94756

15. 2-Acyl-sn-glycero-3-phosphoglycerol (n-C12:0) transporter via facilitated diffusion (periplasm) (2AGPG120tipp)
   2-Acyl-sn-glycero-3-phosphoglycerol (n-C12:0) [periplasm] -> 2-Acyl-sn-glycero-3-phosphoglycerol (n-C12:0) [cytosol]
   MetaNetX MNXR94764

16. 2-Acyl-sn-glycero-3-phosphoglycerol (n-C14:0) transporter via facilitated diffusion (periplasm) (2AGPG140tipp)
   2-Acyl-sn-glycero-3-phosphoglycerol (n-C14:0) [periplasm] -> 2-Acyl-sn-glycero-3-phosphoglycerol (n-C14:0) [cytosol]
   MetaNetX MNXR94765

17. 2-Acyl-sn-glycero-3-phosphoglycerol (n-C14:1) transporter via facilitated diffusion (periplasm) (2AGPG141tipp)
   2-Acyl-sn-glycero-3-phosphoglycerol (n-C14:1) [periplasm] -> 2-Acyl-sn-glycero-3-phosphoglycerol (n-C14:1) [cytosol]
   MetaNetX MNXR94766

18. 2-Acyl-sn-glycero-3-phosphoglycerol (n-C16:0) transporter via facilitated diffusion (periplasm) (2AGPG160tipp)
   2-Acyl-sn-glycero-3-phosphoglycerol (n-C16:0) [periplasm] -> 2-Acyl-sn-glycero-3-phosphoglycerol (n-C16:0) [cytosol]
   MetaNetX MNXR94767

19. 2-Acyl-sn-glycero-3-phosphoglycerol (n-C16:1) transporter via facilitated diffusion (periplasm) (2AGPG161tipp)
   2-Acyl-sn-glycero-3-phosphoglycerol (n-C16:1) [periplasm] -> 2-Acyl-sn-glycero-3-phosphoglycerol (n-C16:1) [cytosol]
   MetaNetX MNXR94768

20. 2-Acyl-sn-glycero-3-phosphoglycerol (n-C18:0) transporter via facilitated diffusion (periplasm) (2AGPG180tipp)
   2-Acyl-sn-glycero-3-phosphoglycerol (n-C18:0) [periplasm] -> 2-Acyl-sn-glycero-3-phosphoglycerol (n-C18:0) [cytosol]
   MetaNetX MNXR94769

21. 2-Acyl-sn-glycero-3-phosphoglycerol (n-C18:1) transporter via facilitated diffusion (periplasm) (2AGPG181tipp)
   2-Acyl-sn-glycero-3-phosphoglycerol (n-C18:1) [periplasm] -> 2-Acyl-sn-glycero-3-phosphoglycerol (n-C18:1) [cytosol]
   MetaNetX MNXR94770

22. 2 ketogluconate transporter (2DHGLCNkt_tpp)
   2-Dehydro-D-gluconate [periplasm] + H+ [periplasm] -> 2-Dehydro-D-gluconate [cytosol] + H+ [cytosol]
   MetaNetX MNXR94790

23. H+/Isovalerate symport (periplasm) (3MBt2pp)
   3-Methylbutanoic acid [periplasm] + H+ [periplasm] -> 3-Methylbutanoic acid [cytosol] + H+ [cytosol]
   Genes: GJPKOK_02698
   MetaNetX MNXR94916

24. Na+/Isovalerate symport (periplasm) (3MBt4pp)
   3-Methylbutanoic acid [periplasm] + Sodium [periplasm] -> 3-Methylbutanoic acid [cytosol] + Sodium [cytosol]
   Genes: GJPKOK_02698
   MetaNetX MNXR94917

25. 3OXOADPt LPAREN pp RPAREN (3OXOADPt_pp)
   3-Oxoadipate [periplasm] + H+ [periplasm] -> 3-Oxoadipate [cytosol] + H+ [cytosol]
   Genes: GJPKOK_00071
   MetaNetX MNXR94969

26. 4 Oxopentanoate transport via Na symport (4OXPTNtpp)
   4 Oxopentanoate [periplasm] + Sodium [periplasm] -> 4 Oxopentanoate [cytosol] + Sodium [cytosol]
   Genes: GJPKOK_02698

27. 5-Dehydro-D-gluconate transport via proton symport, reversible (periplasm) (5DGLCNt2rpp)
   5-Dehydro-D-gluconate [periplasm] + H+ [periplasm] -> 5-Dehydro-D-gluconate [cytosol] + H+ [cytosol]
   Genes: GJPKOK_02977
   Rhea 28819, 28820; MetaNetX MNXR95066

28. Acetaldehyde reversible transport (periplasm) (ACALDtpp)
   Acetaldehyde [periplasm] <-> Acetaldehyde [cytosol]
   Genes: none (spontaneous)
   MetaNetX MNXR95212

29. N-Acetyl-D-glucosamine transport via PEP:Pyr PTS  (periplasm) (ACGAptspp)
   N-Acetyl-D-glucosamine [periplasm] + Phosphoenolpyruvate [cytosol] -> N-Acetyl-D-glucosamine 6-phosphate [cytosol] + Pyruvate [cytosol]
   Genes: GJPKOK_00569 or GJPKOK_00570 or (GJPKOK_00568 and GJPKOK_03777)
   MetaNetX MNXR95253

30. Citrate transport via sodium symport  periplasm (ACONCt4pp)
   Cis-Aconitate [periplasm] + Sodium [periplasm] -> Cis-Aconitate [cytosol] + Sodium [cytosol]
   Genes: GJPKOK_00592 and GJPKOK_03699

31. Cisaconitate transport periplasm (ACONCtupp)
   Cis-Aconitate [periplasm] -> Cis-Aconitate [cytosol]
   Genes: GJPKOK_00592 and GJPKOK_03699
   MetaNetX MNXR95381

32. O-Acetyl-L-serine export via facilitated transport (ACSERtpp)
   O-Acetyl-L-serine [cytosol] -> O-Acetyl-L-serine [periplasm]
   Genes: GJPKOK_03477
   Rhea 29659, 29660; MetaNetX MNXR95416

33. Acetate reversible transport via proton symport (periplasm) (ACt2rpp)
   Acetate [periplasm] + H+ [periplasm] -> Acetate [cytosol] + H+ [cytosol]
   Genes: GJPKOK_02698
   MetaNetX MNXR95429

34. Na+/Acetate symport (periplasm) (ACt4pp)
   Acetate [periplasm] + Sodium [periplasm] -> Acetate [cytosol] + Sodium [cytosol]
   Genes: GJPKOK_02693 or GJPKOK_02698
   MetaNetX MNXR95430

35. Adenine transport via proton symport (reversible) (periplasm) (ADEt2rpp)
   Adenine [periplasm] + H+ [periplasm] -> Adenine [cytosol] + H+ [cytosol]
   Genes: GJPKOK_00760
   Rhea 28719, 28720; MetaNetX MNXR95446

36. 2-oxoglutarate reversible transport via symport (periplasm) (AKGt2rpp)
   2-Oxoglutarate [periplasm] + H+ [periplasm] -> 2-Oxoglutarate [cytosol] + H+ [cytosol]
   Genes: GJPKOK_00071 or GJPKOK_03487
   Rhea 29011, 29012; MetaNetX MNXR95661

37. D-alanyl-D-alanine (DalaDala) transport via ABC system (periplasm) (ALAALAabcpp)
   D-Alanyl-D-alanine [periplasm] + ATP [cytosol] + H2O [cytosol] -> ADP [cytosol] + D-Alanyl-D-alanine [cytosol] + H+ [cytosol] + Phosphate [cytosol]
   Genes: (GJPKOK_00526 and GJPKOK_01520) or (GJPKOK_01726 and GJPKOK_02267 and GJPKOK_02268) or (GJPKOK_00520 and GJPKOK_01521 and GJPKOK_01523 and GJPKOK_02268) or (GJPKOK_01521 and GJPKOK_01522 and GJPKOK_01523 and GJPKOK_02268) or (GJPKOK_00520 and GJPKOK_01521 and GJPKOK_01523 and GJPKOK_01726 and GJPKOK_02268) or (GJPKOK_00520 and GJPKOK_01521 and GJPKOK_01523 and GJPKOK_02268 and GJPKOK_02294) or (GJPKOK_01520 and GJPKOK_01521 and GJPKOK_01522 and GJPKOK_01523 and GJPKOK_02268)
   MetaNetX MNXR95677

38. L-alanine transport via ABC system (periplasm) (ALAabcpp)
   L-Alanine [periplasm] + ATP [cytosol] + H2O [cytosol] -> ADP [cytosol] + L-Alanine [cytosol] + H+ [cytosol] + Phosphate [cytosol]
   Genes: (GJPKOK_00029 and GJPKOK_00032) or (GJPKOK_00031 and GJPKOK_00032) or (GJPKOK_00029 and GJPKOK_00031 and GJPKOK_00032) or (GJPKOK_02898 and GJPKOK_02899 and GJPKOK_02900 and GJPKOK_02901 and GJPKOK_02902)
   MetaNetX MNXR95703

39. L-alanine transport in via proton symport (periplasm) (ALAt2pp)
   L-Alanine [periplasm] + H+ [periplasm] -> L-Alanine [cytosol] + H+ [cytosol]
   Genes: GJPKOK_03758
   Rhea 29443, 29444; MetaNetX MNXR95704

40. Allantoin transport in via proton symport (periplasm) (ALLTNt2rpp)
   Allantoin [periplasm] + H+ [periplasm] -> Allantoin [cytosol] + H+ [cytosol]
   Genes: GJPKOK_00768 or GJPKOK_02283
   MetaNetX MNXR95770

41. L-asparagine reversible transport via proton symport (periplasm) (ASNt2rpp)
   L-Asparagine [periplasm] + H+ [periplasm] -> L-Asparagine [cytosol] + H+ [cytosol]
   Genes: GJPKOK_00292
   MetaNetX MNXR96066

42. Arsenate reversible transport via symport (periplasm) (ASO4rt2rpp)
   Arsenate [periplasm] + H+ [periplasm] -> Arsenate [cytosol] + H+ [cytosol]
   Genes: GJPKOK_03847
   MetaNetX MNXR96074

43. L-aspartate transport via ABC system (periplasm) (ASPabcpp), EC 3.6.3.21
   L-Aspartate [periplasm] + ATP [cytosol] + H2O [cytosol] -> ADP [cytosol] + L-Aspartate [cytosol] + H+ [cytosol] + Phosphate [cytosol]
   Genes: GJPKOK_01128 or GJPKOK_01440 or (GJPKOK_01128 and GJPKOK_01440) or (GJPKOK_01436 and GJPKOK_01440)
   Rhea 29039, 29040; MetaNetX MNXR96103

44. L-aspartate transport in via proton symport (periplasm) (ASPt2pp)
   L-Aspartate [periplasm] + H+ [periplasm] -> L-Aspartate [cytosol] + H+ [cytosol]
   Genes: GJPKOK_02783
   MetaNetX MNXR96106

45. Beta-alanine transport in via proton symport (periplasm) (BALAt2pp)
   Beta-Alanine [periplasm] + H+ [periplasm] -> Beta-Alanine [cytosol] + H+ [cytosol]
   Genes: GJPKOK_00172 or GJPKOK_03758
   Rhea 29459, 29460; MetaNetX MNXR96212

46. Bicarbonate transport via ABC system (periplasm) (BCT1_syn)
   ATP [cytosol] + H2O [cytosol] + Bicarbonate [periplasm] -> ADP [cytosol] + H+ [cytosol] + Bicarbonate [cytosol] + Phosphate [cytosol]
   Genes: GJPKOK_03041
   MetaNetX MNXR96227

47. Butyrate transport via proton symport, reversible (periplasm) (BUTt2rpp)
   Butyrate (n-C4:0) [periplasm] + H+ [periplasm] -> Butyrate (n-C4:0) [cytosol] + H+ [cytosol]
   Genes: GJPKOK_02698
   MetaNetX MNXR96353

48. Butyrate transport via sodium symport (periplasm) (BUTt4pp)
   Butyrate (n-C4:0) [periplasm] + Sodium [periplasm] -> Butyrate (n-C4:0) [cytosol] + Sodium [cytosol]
   Genes: GJPKOK_02698
   MetaNetX MNXR96354

49. Benzyl alcohol transport in via proton symport (periplasm) (BZALCt2pp)
   Benzyl alcohol [periplasm] + H+ [periplasm] -> Benzyl alcohol [cytosol] + H+ [cytosol]
   MetaNetX MNXR96360

50. Benzoate transport in via proton symport (periplasm) (BZt1pp)
   Benzoate [periplasm] + H+ [periplasm] -> Benzoate [cytosol] + H+ [cytosol]
   Genes: GJPKOK_00361
   MetaNetX MNXR96371

51. Cadmium (Cd+2) transport out via proton antiport (periplasm) (CD2t4pp)
   Cadmium [cytosol] + H+ [periplasm] + Potassium [periplasm] -> Cadmium [periplasm] + H+ [cytosol] + Potassium [cytosol]
   Genes: GJPKOK_03683
   MetaNetX MNXR96498

52. L-Cysteinylglycine (Cys-Gly) transport via ABC system (periplasm) (CGLYabcpp)
   ATP [cytosol] + Cys Gly [periplasm] + H2O [cytosol] -> ADP [cytosol] + Cys Gly [cytosol] + H+ [cytosol] + Phosphate [cytosol]
   Genes: (GJPKOK_01726 and GJPKOK_02267 and GJPKOK_02268) or (GJPKOK_00520 and GJPKOK_01521 and GJPKOK_01523 and GJPKOK_02268) or (GJPKOK_01521 and GJPKOK_01522 and GJPKOK_01523 and GJPKOK_02268) or (GJPKOK_00520 and GJPKOK_01521 and GJPKOK_01523 and GJPKOK_01726 and GJPKOK_02268) or (GJPKOK_00520 and GJPKOK_01521 and GJPKOK_01523 and GJPKOK_02268 and GJPKOK_02294) or (GJPKOK_01520 and GJPKOK_01521 and GJPKOK_01522 and GJPKOK_01523 and GJPKOK_02268)
   MetaNetX MNXR96656

53. Citrate transport via sodium symport  periplasm (CITt4pp_1)
   Citrate [periplasm] + Sodium [periplasm] -> Citrate [cytosol] + Sodium [cytosol]
   Genes: GJPKOK_00592 and GJPKOK_03699

54. Citrate proton symport periplasm (CITt_kt)
   Citrate [periplasm] + H+ [periplasm] -> Citrate [cytosol] + H+ [cytosol]
   Genes: GJPKOK_02752 or GJPKOK_03060
   Rhea 32123, 32124; MetaNetX MNXR96746

55. Citrate transport periplasm (CITtupp)
   Citrate [periplasm] -> Citrate [cytosol]
   Genes: GJPKOK_00592 and GJPKOK_03699
   Rhea 33183, 33184; MetaNetX MNXR96756

56. Chloramphenicol transport via diffusion  periplasm to cytosol (CMt2ppi)
   Chloramphenicol [periplasm] -> Chloramphenicol [cytosol]

57. Cobalt transport out via proton antiporter (periplasm) (COBALTt4pp)
   Co2+ [cytosol] + H+ [periplasm] + Potassium [periplasm] -> Co2+ [periplasm] + H+ [cytosol] + Potassium [cytosol]
   Genes: GJPKOK_03683
   MetaNetX MNXR96822

58. Creatine transport via proton symport  reversible  periplasm (CREATtpp)
   Creatine cytosol [periplasm] + H+ [periplasm] -> Creatine cytosol [cytosol] + H+ [cytosol]

59. L-carnitine transport via ABC system (periplasm) (CRNabcpp)
   ATP [cytosol] + L-Carnitine [periplasm] + H2O [cytosol] -> ADP [cytosol] + L-Carnitine [cytosol] + H+ [cytosol] + Phosphate [cytosol]
   Genes: GJPKOK_04042
   Rhea 38719, 38720; MetaNetX MNXR96905

60. L-carnitine outward transport (H+ antiport) (CRNt2rpp)
   L-Carnitine [periplasm] + H+ [periplasm] -> L-Carnitine [cytosol] + H+ [cytosol]
   Genes: GJPKOK_03783
   MetaNetX MNXR96907

61. Cretinine transport via proton symport  reversible  periplasm (CRTNtpp)
   Creatinine [periplasm] + H+ [periplasm] -> Creatinine [cytosol] + H+ [cytosol]

62. Crotonobetaine transport via ABC system (periplasm) (CTBTabcpp)
   ATP [cytosol] + Crotonobetaine [periplasm] + H2O [cytosol] -> ADP [cytosol] + Crotonobetaine [cytosol] + H+ [cytosol] + Phosphate [cytosol]
   Genes: GJPKOK_04042
   MetaNetX MNXR96938

63. Cronobetaine outward transport (H+ antiport) (CTBTt2rpp)
   Crotonobetaine [periplasm] + H+ [periplasm] <-> Crotonobetaine [cytosol] + H+ [cytosol]
   Genes: GJPKOK_03783
   MetaNetX MNXR96939

64. Copper transport via ABC system (periplasm) (CUabcpp), EC 3.6.3.4
   ATP [cytosol] + Copper [periplasm] + H2O [cytosol] -> ADP [cytosol] + Copper [cytosol] + H+ [cytosol] + Phosphate [cytosol]
   Genes: GJPKOK_01005 and GJPKOK_01007
   Rhea 10376, 10377; MetaNetX MNXR96952

65. Cyanate transport via proton symport  periplasm (CYANt2pp)
   Hydrogen cyanide [periplasm] + H+ [periplasm] -> Hydrogen cyanide [cytosol] + H+ [cytosol]
   Genes: GJPKOK_00497

66. Co transport via diffusion (periplasm to cytosol) (Cotpp)
   Carbon monoxide [periplasm] <-> Carbon monoxide [cytosol]
   Genes: none (spontaneous)
   MetaNetX MNXR96863

67. D-alanine transport via ABC peptide transporter (DALAabcpp)
   D-Alanine [periplasm] + ATP [cytosol] + H2O [cytosol] -> ADP [cytosol] + D-Alanine [cytosol] + H+ [cytosol] + Phosphate [cytosol]
   Genes: GJPKOK_00029 and GJPKOK_00032

68. D-alanine transport in via proton symport (periplasm) (DALAt2pp)
   D-Alanine [periplasm] + H+ [periplasm] -> D-Alanine [cytosol] + H+ [cytosol]
   Genes: GJPKOK_03758
   Rhea 28903, 28904; MetaNetX MNXR97135

69. 2-dehydro-3-deoxy-D-gluconate transport via proton symport, reversible (periplasm) (DDGLCNt2rpp)
   2-Dehydro-3-deoxy-D-gluconate [periplasm] + H+ [periplasm] -> 2-Dehydro-3-deoxy-D-gluconate [cytosol] + H+ [cytosol]
   Genes: GJPKOK_01699
   Rhea 29943, 29944; MetaNetX MNXR138207

70. D-serine transport in via proton symport (periplasm) (DSERt2pp)
   H+ [periplasm] + D-Serine [periplasm] -> H+ [cytosol] + D-Serine [cytosol]
   Genes: GJPKOK_03758
   MetaNetX MNXR97798

71. 1-deoxy-d-xyluose transport (DXYLUDtpp)
   1-deoxy-D-xylulose [periplasm] + H+ [periplasm] -> 1-deoxy-D-xylulose [cytosol] + H+ [cytosol]
   MetaNetX MNXR97834

72. D-lactate transport via proton symport (periplasm) (D_LACt2pp)
   H+ [periplasm] + D-Lactate [periplasm] -> H+ [cytosol] + D-Lactate [cytosol]
   Genes: GJPKOK_00983 or GJPKOK_00987
   MetaNetX MNXR97838

73. Ethanol reversible transport via diffusion (periplasm) (ETOHtrpp)
   Ethanol [periplasm] <-> Ethanol [cytosol]
   Genes: none (spontaneous)
   Rhea 35267, 35268; MetaNetX MNXR97980

74. Formaldehyde transport via diffusion (periplasm) (FALDtpp)
   Formaldehyde [periplasm] <-> Formaldehyde [cytosol]
   Genes: none (spontaneous)
   MetaNetX MNXR99238

75. Iron (II) transport via ABC system (GTP) (periplasm) (FE2Gabcpp)
   Fe2+ [periplasm] + GTP [cytosol] + H2O [cytosol] -> Fe2+ [cytosol] + GDP [cytosol] + H+ [cytosol] + Phosphate [cytosol]
   Genes: GJPKOK_02535
   MetaNetX MNXR99502

76. Iron (III) transport via ABC system (GTP) (periplasm) (FE3Gabcpp)
   Iron (Fe3+) [periplasm] + GTP [cytosol] + H2O [cytosol] -> Iron (Fe3+) [cytosol] + GDP [cytosol] + H+ [cytosol] + Phosphate [cytosol]
   Genes: GJPKOK_02535
   MetaNetX MNXR99513

77. Enterochelin transport2 via ABC system periplasm (FEENTER2tpp)
   ATP [cytosol] + Enterochelin [cytosol] + H2O [cytosol] -> ADP [cytosol] + Enterochelin [periplasm] + H+ [cytosol] + Phosphate [cytosol]
   Genes: GJPKOK_02211
   MetaNetX MNXR99542

78. Enterochelin transport (secretion) (FEENTERtpp)
   Enterochelin [cytosol] + H+ [periplasm] -> Enterochelin [periplasm] + H+ [cytosol]
   Genes: GJPKOK_01178
   Rhea 29435, 29436; MetaNetX MNXR99550

79. Fructose transport via PEP:Pyr PTS (f6p generating) (periplasm) (FRUpts2pp)
   D-Fructose [periplasm] + Phosphoenolpyruvate [cytosol] -> D-Fructose 6-phosphate [cytosol] + Pyruvate [cytosol]
   Genes: GJPKOK_03777
   MetaNetX MNXR99662

80. D-fructose transport via PEP:Pyr PTS (periplasm) (FRUptspp)
   D-Fructose [periplasm] + Phosphoenolpyruvate [cytosol] -> D-Fructose 1-phosphate [cytosol] + Pyruvate [cytosol]
   Genes: GJPKOK_03777 or (GJPKOK_00266 and GJPKOK_03776) or (GJPKOK_03776 and GJPKOK_03777)
   MetaNetX MNXR99661

81. Sn-glycerol-3-phosphocholine transport via ABC system (periplasm) (G3PCabcpp)
   ATP [cytosol] + Sn-Glycero-3-phosphocholine [periplasm] + H2O [cytosol] -> ADP [cytosol] + Sn-Glycero-3-phosphocholine [cytosol] + H+ [cytosol] + Phosphate [cytosol]
   Genes: GJPKOK_01059 or (GJPKOK_01059 and GJPKOK_03896) or (GJPKOK_01059 and GJPKOK_03247 and GJPKOK_03896)
   MetaNetX MNXR99873

82. Sn-glycerol-3-phosphoethanolamine transport via ABC system (periplasm) (G3PEabcpp)
   ATP [cytosol] + Sn-Glycero-3-phosphoethanolamine [periplasm] + H2O [cytosol] -> ADP [cytosol] + Sn-Glycero-3-phosphoethanolamine [cytosol] + H+ [cytosol] + Phosphate [cytosol]
   Genes: GJPKOK_01059 or (GJPKOK_01059 and GJPKOK_03896) or (GJPKOK_01059 and GJPKOK_03247 and GJPKOK_03896)
   MetaNetX MNXR99883

83. Sn-glycerol-3-phosphoglycerol transport via ABC system (periplasm) (G3PGabcpp)
   ATP [cytosol] + Glycerophosphoglycerol [periplasm] + H2O [cytosol] -> ADP [cytosol] + Glycerophosphoglycerol [cytosol] + H+ [cytosol] + Phosphate [cytosol]
   Genes: GJPKOK_01059 or (GJPKOK_01059 and GJPKOK_03896) or (GJPKOK_01059 and GJPKOK_03247 and GJPKOK_03896)
   MetaNetX MNXR99885

84. Sn-glycerol-3-phosphoethanolamine transport via ABC system (periplasm) (G3PIabcpp)
   ATP [cytosol] + Sn-Glycero-3-phospho-1-inositol [periplasm] + H2O [cytosol] -> ADP [cytosol] + Sn-Glycero-3-phospho-1-inositol [cytosol] + H+ [cytosol] + Phosphate [cytosol]
   Genes: GJPKOK_01059 or (GJPKOK_01059 and GJPKOK_03896) or (GJPKOK_01059 and GJPKOK_03247 and GJPKOK_03896)
   MetaNetX MNXR99887

85. L-galactonate transport via proton symport (periplasm) (GALCTNLt2pp)
   L-Galactonate [periplasm] + H+ [periplasm] -> L-Galactonate [cytosol] + H+ [cytosol]
   Genes: GJPKOK_03231
   Rhea 28823, 28824; MetaNetX MNXR99958

86. D-galactarte transport via proton symport, reversible (periplasm) (GALCTt2rpp)
   D-Galactarate [periplasm] + H+ [periplasm] -> D-Galactarate [cytosol] + H+ [cytosol]
   Genes: GJPKOK_03056
   MetaNetX MNXR99962

87. D-galactose transport via ABC system (periplasm) (GALabcpp), EC 3.6.3.17
   ATP [cytosol] + D-Galactose [periplasm] + H2O [cytosol] -> ADP [cytosol] + D-Galactose [cytosol] + H+ [cytosol] + Phosphate [cytosol]
   Genes: GJPKOK_03314 or (GJPKOK_02916 and GJPKOK_02918) or (GJPKOK_02916 and GJPKOK_03027)
   MetaNetX MNXR100023

88. D-galactose transport in via proton symport (periplasm) (GALt2pp)
   D-Galactose [periplasm] + H+ [periplasm] -> D-Galactose [cytosol] + H+ [cytosol]
   Genes: GJPKOK_03440
   Rhea 29019, 29020; MetaNetX MNXR100026

89. GAproton symport transport (GAt2pp)
   Gallic acid [periplasm] + H+ [periplasm] -> Gallic acid [cytosol] + H+ [cytosol]
   Rhea 36471, 36472; MetaNetX MNXR100049

90. D-gluconate transport via proton symport, reversible (periplasm) (GLCNt2rpp)
   D-Gluconate [periplasm] + H+ [periplasm] -> D-Gluconate [cytosol] + H+ [cytosol]
   Genes: GJPKOK_02977
   Rhea 28831, 28832; MetaNetX MNXR100209

91. D-glucarate transport via proton symport, reversible (periplasm) (GLCRt2rpp)
   D-Glucarate [periplasm] + H+ [periplasm] -> D-Glucarate [cytosol] + H+ [cytosol]
   Genes: GJPKOK_03056
   MetaNetX MNXR100221

92. D-glucuronate transport via proton symport, reversible (periplasm) (GLCURt2rpp)
   D-Glucuronate [periplasm] + H+ [periplasm] -> D-Glucuronate [cytosol] + H+ [cytosol]
   Genes: GJPKOK_01699 or (GJPKOK_00807 and GJPKOK_00808)
   Rhea 28955, 28956; MetaNetX MNXR100234

93. D-glucose transport via ABC system (periplasm) (GLCabcpp), EC 3.6.3.17
   ATP [cytosol] + D-Glucose [periplasm] + H2O [cytosol] -> ADP [cytosol] + D-Glucose [cytosol] + H+ [cytosol] + Phosphate [cytosol]
   Genes: (GJPKOK_02916 and GJPKOK_02918) or (GJPKOK_02916 and GJPKOK_03027) or (GJPKOK_00655 and GJPKOK_01059 and GJPKOK_03896)
   MetaNetX MNXR100236

94. D-glucose transport via PEP:Pyr PTS (periplasm) (GLCptspp)
   D-Glucose [periplasm] + Phosphoenolpyruvate [cytosol] -> D-Glucose 6-phosphate [cytosol] + Pyruvate [cytosol]
   Genes: GJPKOK_00569 or GJPKOK_03777 or (GJPKOK_00568 and GJPKOK_03777)
   MetaNetX MNXR100237

95. D-glucose transport in via proton symport (periplasm) (GLCt2pp)
   D-Glucose [periplasm] + H+ [periplasm] -> D-Glucose [cytosol] + H+ [cytosol]
   Genes: GJPKOK_00270 or GJPKOK_03440
   MetaNetX MNXR100238

96. L-glutamine transport via ABC system (periplasm) (GLNabcpp), EC 3.6.3.21
   ATP [cytosol] + L-Glutamine [periplasm] + H2O [cytosol] -> ADP [cytosol] + L-Glutamine [cytosol] + H+ [cytosol] + Phosphate [cytosol]
   Genes: GJPKOK_01127 or (GJPKOK_00616 and GJPKOK_01129) or (GJPKOK_01129 and GJPKOK_02359)
   Rhea 29895, 29896; MetaNetX MNXR100258

97. Glutarate reversible transport via symport  periplasm (GLUTARt2rpp)
   Glutarate [periplasm] + H+ [periplasm] -> Glutarate [cytosol] + H+ [cytosol]
   Genes: GJPKOK_00071

98. L-glutamate transport via ABC system (periplasm) (GLUabcpp), EC 3.6.3.21
   ATP [cytosol] + L-Glutamate [periplasm] + H2O [cytosol] -> ADP [cytosol] + L-Glutamate [cytosol] + H+ [cytosol] + Phosphate [cytosol]
   Genes: GJPKOK_01128 or GJPKOK_01440 or (GJPKOK_01128 and GJPKOK_01440) or (GJPKOK_01436 and GJPKOK_01440)
   Rhea 29035, 29036; MetaNetX MNXR100299

99. 4-aminobutyrate/glutamate antiport (periplasm) (GLUABUTt7pp)
   4-Aminobutanoate [cytosol] + L-Glutamate [periplasm] <-> 4-Aminobutanoate [periplasm] + L-Glutamate [cytosol]
   Rhea 28919, 28920; MetaNetX MNXR100276

100. 4-aminobutyrate transport in via proton symport (periplasm) (ABUTt2pp)
   4-Aminobutanoate [periplasm] + H+ [periplasm] -> 4-Aminobutanoate [cytosol] + H+ [cytosol]
   Genes: GJPKOK_00172 or GJPKOK_00474 or GJPKOK_03108
   Rhea 28915, 28916; MetaNetX MNXR94994

101. L-glutamate transport via proton symport, reversible (periplasm) (GLUt2rpp)
   L-Glutamate [periplasm] + H+ [periplasm] -> L-Glutamate [cytosol] + H+ [cytosol]
   Genes: GJPKOK_02783
   MetaNetX MNXR100300

102. Sn-Glycerol 2-phosphate transport via ABC system (periplasm) (GLYC2Pabcpp)
   ATP [cytosol] + Glycerol 2-phosphate [periplasm] + H2O [cytosol] -> ADP [cytosol] + Glycerol 2-phosphate [cytosol] + H+ [cytosol] + Phosphate [cytosol]
   Genes: GJPKOK_01059 and GJPKOK_03247 and GJPKOK_03896
   Rhea 34759, 34760; MetaNetX MNXR100318

103. Sn-Glycerol 3-phosphate transport via ABC system (periplasm) (GLYC3Pabcpp), EC 3.6.3.20
   ATP [cytosol] + Glycerol 3-phosphate [periplasm] + H2O [cytosol] -> ADP [cytosol] + Glycerol 3-phosphate [cytosol] + H+ [cytosol] + Phosphate [cytosol]
   Genes: GJPKOK_01059 or (GJPKOK_01059 and GJPKOK_03896) or (GJPKOK_01059 and GJPKOK_03247 and GJPKOK_03896)
   Rhea 21668, 21669; MetaNetX MNXR100320

104. Glycolate transport via proton symport, reversible (periplasm) (GLYCLTt2rpp)
   Glycolate [periplasm] + H+ [periplasm] -> Glycolate [cytosol] + H+ [cytosol]
   Genes: GJPKOK_00983 or GJPKOK_00987
   Rhea 29411, 29412; MetaNetX MNXR100334

105. Glycolate transport via sodium symport (periplasm) (GLYCLTt4pp)
   Glycolate [periplasm] + Sodium [periplasm] -> Glycolate [cytosol] + Sodium [cytosol]
   Genes: GJPKOK_02693 or GJPKOK_02698
   MetaNetX MNXR100335

106. Glycerol transport via channel (periplasm) (GLYCtpp)
   Glycerol [cytosol] <-> Glycerol [periplasm]
   Genes: none (spontaneous)
   Rhea 29675, 29676; MetaNetX MNXR100343

107. Glycine transport in via proton symport (periplasm) (GLYt2pp)
   Glycine [periplasm] + H+ [periplasm] -> Glycine [cytosol] + H+ [cytosol]
   Genes: GJPKOK_03758
   Rhea 28899, 28900; MetaNetX MNXR100368

108. Guanine transport in via proton symport (periplasm) (GUAt2pp)
   Guanine [periplasm] + H+ [periplasm] -> Guanine [cytosol] + H+ [cytosol]
   Genes: GJPKOK_03692
   MetaNetX MNXR100466

109. Guanine transport via diffusion (periplasm) (GUAtpp)
   Guanine [periplasm] <-> Guanine [cytosol]
   MetaNetX MNXR100465

110. H2O transport via diffusion (periplasm) (H2Otpp)
   H2O [periplasm] <-> H2O [cytosol]
   Genes: GJPKOK_01704 or GJPKOK_03500 (can also be spontaneous)
   Rhea 29667, 29668; MetaNetX MNXR98641

111. L-histidine transport via ABC system (periplasm) (HISabcpp), EC 3.6.3.21
   ATP [cytosol] + H2O [cytosol] + L-Histidine [periplasm] -> ADP [cytosol] + H+ [cytosol] + L-Histidine [cytosol] + Phosphate [cytosol]
   Genes: GJPKOK_03685 or (GJPKOK_01436 and GJPKOK_01440) or (GJPKOK_02898 and GJPKOK_02899 and GJPKOK_02900 and GJPKOK_02901 and GJPKOK_02902)
   Rhea 29891, 29892; MetaNetX MNXR100644

112. Hypoxanthine transport in via proton symport (periplasm) (HXANt2pp)
   H+ [periplasm] + Hypoxanthine [periplasm] -> H+ [cytosol] + Hypoxanthine [cytosol]
   Genes: GJPKOK_03692
   MetaNetX MNXR100748

113. Citrate transport via sodium symport  periplasm (ICITt4pp)
   Isocitrate [periplasm] + Sodium [periplasm] -> Isocitrate [cytosol] + Sodium [cytosol]
   Genes: GJPKOK_00592 and GJPKOK_03699

114. Isocitrate transport in via proton symport (ICITt_kt)
   H+ [periplasm] + Isocitrate [periplasm] -> H+ [cytosol] + Isocitrate [cytosol]
   Genes: GJPKOK_02752 or GJPKOK_03060
   MetaNetX MNXR100787

115. Isocitrate transport periplasm (ICITtupp)
   Isocitrate [periplasm] -> Isocitrate [cytosol]
   Genes: GJPKOK_00592 and GJPKOK_03699
   MetaNetX MNXR100788

116. L-idonate transport via proton symport, reversible (periplasm) (IDONt2rpp), EC 3.6.3
   H+ [periplasm] + L-Idonate [periplasm] -> H+ [cytosol] + L-Idonate [cytosol]
   Genes: GJPKOK_02977
   Rhea 29571, 29572; MetaNetX MNXR100803

117. L-isoleucine transport via ABC system (periplasm) (ILEabcpp)
   ATP [cytosol] + H2O [cytosol] + L-Isoleucine [periplasm] -> ADP [cytosol] + H+ [cytosol] + L-Isoleucine [cytosol] + Phosphate [cytosol]
   Genes: GJPKOK_00031 or (GJPKOK_00029 and GJPKOK_00032) or (GJPKOK_00031 and GJPKOK_00032) or (GJPKOK_01436 and GJPKOK_01440) or (GJPKOK_00029 and GJPKOK_00031 and GJPKOK_00032)
   Rhea 29819, 29820; MetaNetX MNXR100821

118. Isethionate transport via ABC system (periplasm) (ISETACabcpp)
   ATP [cytosol] + H2O [cytosol] + Isethionic acid [periplasm] -> ADP [cytosol] + H+ [cytosol] + Isethionic acid [cytosol] + Phosphate [cytosol]
   Genes: GJPKOK_01146 or GJPKOK_02166 or GJPKOK_04043 or (GJPKOK_01145 and GJPKOK_01147) or (GJPKOK_01146 and GJPKOK_04043) or (GJPKOK_02166 and GJPKOK_03601) or (GJPKOK_03041 and GJPKOK_04043) or (GJPKOK_04041 and GJPKOK_04043) or (GJPKOK_03599 and GJPKOK_03600 and GJPKOK_03601)
   MetaNetX MNXR100880

119. Lactose transport via proton aniport (periplasm) (LCTSt3ipp)
   H+ [periplasm] + Lactose [cytosol] -> H+ [cytosol] + Lactose [periplasm]
   Genes: GJPKOK_02594 or GJPKOK_03208
   Rhea 28863, 28864; MetaNetX MNXR101026

120. L-leucine transport via ABC system (periplasm) (LEUabcpp)
   ATP [cytosol] + H2O [cytosol] + L-Leucine [periplasm] -> ADP [cytosol] + H+ [cytosol] + L-Leucine [cytosol] + Phosphate [cytosol]
   Genes: GJPKOK_00031 or (GJPKOK_00029 and GJPKOK_00032) or (GJPKOK_00031 and GJPKOK_00032) or (GJPKOK_01436 and GJPKOK_01440) or (GJPKOK_00029 and GJPKOK_00031 and GJPKOK_00032) or (GJPKOK_02898 and GJPKOK_02899 and GJPKOK_02900 and GJPKOK_02901 and GJPKOK_02902)
   Rhea 29807, 29808; MetaNetX MNXR101054